Valine, leucine and isoleucine degradation in Achromobacter xylosoxidans
Subsystem of Achromobacter xylosoxidans GCF_002192695.1 (cristalzucsd/Achromobacter_xylosoxidans), a genome-scale metabolic model of Achromobacter xylosoxidans. It holds 3 reactions and 6 genes.
The model file names no subsystems; reactions are grouped by the subsystem or pathway that their identifiers have in BiGG, VMH, KEGG or MetaCyc, so a group may be only a fragment of its pathway.

1. Methylcrotonoyl-CoA carboxylase (MCCC), EC 6.4.1.4
   ATP + Bicarbonate + 3-Methylbut-2-enoyl-CoA -> H+ + ADP + Phosphate + 3-Methylglutaconyl-CoA  (cytoplasm)
   Genes: G_WP_088143648__46__1 and G_WP_088143649__46__1

2. Methylglutaconyl-CoA hydratase (MGCH), EC 4.2.1.18
   H2O + 3-Methylglutaconyl-CoA <-> Hydroxymethylglutaryl CoA  (cytoplasm)
   Genes: G_WP_088139833__46__1

3. 2-oxoisovalerate dehydrogenase (acylating; 4-methyl-2-oxopentaoate) (OIVD1r), EC 1.2.1, 1.2.1.25
   NAD+ + 4-Methyl-2-oxopentanoate + CoA <-> NADH + CO2 + Isovaleryl-CoA  (cytoplasm)
   Genes: G_WP_088140004__46__1 and G_WP_088140006__46__1 and G_WP_088140003__46__1 and G_WP_088140004__46__1

Genes: G_WP_088143648__46__1, G_WP_088143649__46__1, G_WP_088140004__46__1, G_WP_088140006__46__1, G_WP_088140003__46__1, G_WP_088139833__46__1